8-amino-7-oxononanoate biosynthesis I in an organism or community that the file does not name
Subsystem of miBC2022_Adlercreutzia_agrestimuris_DSM109821-draft (thh32/MiMiC2), a genome-scale metabolic model of an organism or community that the file does not name. It holds 32 reactions and 3 genes.

1. Butyryl-[acyl-carrier protein]:malonyl-CoA C-acyltransferase(decarboxylating, oxoacyl- and enoyl-reducing) (rxn05322_c0), EC 1.3.1.9
   H+ + NADH + But-2-enoyl-[acyl-carrier protein] -> NAD + Butyryl-ACP  (cytosol)
   Genes: NODE_3_length_287758_cov_510.490171_33630_34535

2. butyryl-[acyl-carrier protein]:malonyl-[acyl-carrier-protein] C-acyltransferase (decarboxylating) (rxn05346_c0), EC 2.3.1.179, 2.3.1.41
   H+ + Butyryl-ACP + Malonyl-acyl-carrierprotein- -> CO2 + ACP + 3-Oxohexanoyl-[acp]  (cytosol)
   Genes: NODE_1_length_816679_cov_539.332728_246331_247449 or NODE_3_length_287758_cov_510.490171_36394_37629

3. Tetradecanoyl-[acyl-carrier protein]:malonyl-CoA C-acyltransferase(decarboxylating, oxoacyl- and enoyl-reducing) (rxn05323_c0), EC 1.3.1.9
   H+ + NADH + (2E)-Tetradecenoyl-[acp] -> NAD + Myristoyl-ACP  (cytosol)
   Genes: NODE_3_length_287758_cov_510.490171_33630_34535

4. Tetradecanoyl-[acyl-carrier protein]:malonyl-[acyl-carrier-protein] C-acyltransferase (decarboxylating) (rxn05344_c0), EC 2.3.1.179, 2.3.1.41
   H+ + Myristoyl-ACP + Malonyl-acyl-carrierprotein- -> CO2 + ACP + 3-oxohexadecanoyl-acp  (cytosol)
   Genes: NODE_1_length_816679_cov_539.332728_246331_247449 or NODE_3_length_287758_cov_510.490171_36394_37629

5. Dodecanoyl-[acyl-carrier protein]:malonyl-CoA C-acyltransferase(decarboxylating, oxoacyl- and enoyl-reducing) (rxn05324_c0), EC 1.3.1.9
   H+ + NADH + (2E)-Dodecenoyl-[acp] -> NAD + Dodecanoyl-ACP  (cytosol)
   Genes: NODE_3_length_287758_cov_510.490171_33630_34535

6. dodecanoyl-[acyl-carrier-protein]:malonyl-[acyl-carrier-protein] C-acyltransferase (decarboxylating) (rxn05345_c0), EC 2.3.1.179, 2.3.1.41
   H+ + Dodecanoyl-ACP + Malonyl-acyl-carrierprotein- -> CO2 + ACP + 3-oxotetradecanoyl-acp  (cytosol)
   Genes: NODE_1_length_816679_cov_539.332728_246331_247449 or NODE_3_length_287758_cov_510.490171_36394_37629

7. Octanoyl-[acyl-carrier protein]:malonyl-CoA C-acyltransferase(decarboxylating, oxoacyl- and enoyl-reducing) (rxn05325_c0), EC 1.3.1.9
   H+ + NADH + (2E)-Octenoyl-[acp] -> NAD + Octanoyl-ACP  (cytosol)
   Genes: NODE_3_length_287758_cov_510.490171_33630_34535

8. Octanoyl-[acyl-carrier protein]:malonyl-[acyl-carrier-protein] C-acyltransferase (decarboxylating) (rxn05343_c0), EC 2.3.1.179, 2.3.1.41
   H+ + Octanoyl-ACP + Malonyl-acyl-carrierprotein- -> CO2 + 3-oxodecanoyl-acp + ACP  (cytosol)
   Genes: NODE_1_length_816679_cov_539.332728_246331_247449 or NODE_3_length_287758_cov_510.490171_36394_37629

9. Hexanoyl-[acyl-carrier protein]:malonyl-CoA C-acyltransferase(decarboxylating, oxoacyl- and enoyl-reducing) (rxn05326_c0), EC 1.3.1.9
   H+ + NADH + (2E)-Hexenoyl-[acp] -> NAD + Hexanoyl-ACP  (cytosol)
   Genes: NODE_3_length_287758_cov_510.490171_33630_34535

10. hexanoyl-[acyl-carrier protein]:malonyl-[acyl-carrier-protein] C-acyltransferase (decarboxylating) (rxn05350_c0), EC 2.3.1.179, 2.3.1.41
   H+ + Hexanoyl-ACP + Malonyl-acyl-carrierprotein- -> CO2 + ACP + 3-oxooctanoyl-acp  (cytosol)
   Genes: NODE_1_length_816679_cov_539.332728_246331_247449 or NODE_3_length_287758_cov_510.490171_36394_37629

11. Decanoyl-[acyl-carrier protein]:malonyl-CoA C-acyltransferase(decarboxylating, oxoacyl- and enoyl-reducing) (rxn05327_c0), EC 1.3.1.9
   H+ + NADH + (2E)-Decenoyl-[acp] -> NAD + Decanoyl-ACP  (cytosol)
   Genes: NODE_3_length_287758_cov_510.490171_33630_34535

12. Decanoyl-[acyl-carrier protein]:malonyl-[acyl-carrier-protein] C-acyltransferase (decarboxylating) (rxn05348_c0), EC 2.3.1.179, 2.3.1.41
   H+ + Decanoyl-ACP + Malonyl-acyl-carrierprotein- -> CO2 + ACP + 3-oxododecanoyl-acp  (cytosol)
   Genes: NODE_1_length_816679_cov_539.332728_246331_247449 or NODE_3_length_287758_cov_510.490171_36394_37629

13. Hexadecanoyl-[acyl-carrier protein]:malonyl-CoA C-acyltransferase(decarboxylating, oxoacyl- and enoyl-reducing) (rxn05328_c0), EC 1.3.1.9
   H+ + NADH + (2E)-Hexadecenoyl-[acp] -> NAD + hexadecanoyl-acp  (cytosol)
   Genes: NODE_3_length_287758_cov_510.490171_33630_34535

14. acyl-[acyl-carrier-protein]:NAD+ oxidoreductase (rxn05994_c0), EC 1.3.1.9
   H+ + NADH + trans-2,3-Dehydroacyl-[acyl-carrier protein] -> NAD + Acyl-[acyl-carrier protein]  (cytosol)
   Genes: NODE_3_length_287758_cov_510.490171_33630_34535

15. rxn07579 (rxn07579_c0), EC 1.3.1.9
   H+ + NADH + (2E)-Octadecenoyl-[acp] -> NAD + Stearoyl-[acyl-carrier protein]  (cytosol)
   Genes: NODE_3_length_287758_cov_510.490171_33630_34535

16. 3-oxoacyl-[acyl-carrier-protein] synthase (n-C12:1) (rxn07997_c0), EC 2.3.1.179, 2.3.1.41
   H+ + Malonyl-acyl-carrierprotein- + cis-dec-3-enoyl-[acyl-carrier protein] -> CO2 + ACP + 3-oxo-cis-dodec-5-enoyl-[acyl-carrier protein]  (cytosol)
   Genes: NODE_3_length_287758_cov_510.490171_36394_37629

17. enoyl-[acyl-carrier-protein] reductase (NADH) (n-C12:1) (rxn08386_c0), EC 1.3.1.9
   H+ + NADH + trans-3-cis-5-dodecenoyl-[acyl-carrier protein] <-> NAD + cis-dodec-5-enoyl-[acyl-carrier protein]  (cytosol)
   Genes: NODE_3_length_287758_cov_510.490171_33630_34535

18. 3-oxoacyl-[acyl-carrier-protein] synthase (n-C14:1) (rxn07998_c0), EC 2.3.1.179, 2.3.1.41
   H+ + Malonyl-acyl-carrierprotein- + cis-dodec-5-enoyl-[acyl-carrier protein] -> CO2 + ACP + 3-oxo-cis-myristol-7-eoyl-[acyl-carrier protein]  (cytosol)
   Genes: NODE_3_length_287758_cov_510.490171_36394_37629

19. enoyl-[acyl-carrier-protein] reductase (NADH) (n-C14:1) (rxn08390_c0), EC 1.3.1.9
   H+ + NADH + trans-3-cis-7-myristoleoyl-[acyl-carrier protein] <-> NAD + Tetradecenoyl-ACP  (cytosol)
   Genes: NODE_3_length_287758_cov_510.490171_33630_34535

20. 3-oxoacyl-[acyl-carrier-protein] synthase (n-C16:1) (rxn08000_c0), EC 2.3.1.179, 2.3.1.41
   H+ + Malonyl-acyl-carrierprotein- + Tetradecenoyl-ACP -> CO2 + ACP + 3-oxo-cis-palm-9-eoyl-[acyl-carrier protein]  (cytosol)
   Genes: NODE_3_length_287758_cov_510.490171_36394_37629

21. trans hexadecenoyl-[acp] reductase (rxn08392_c0), EC 1.3.1.9
   H+ + NADH + (2E)-Hexadecenoyl-[acp] -> NAD + Palmitoyl-ACP  (cytosol)
   Genes: NODE_3_length_287758_cov_510.490171_33630_34535

22. 3-oxoacyl-[acyl-carrier-protein] synthase (n-C18:0) (rxn08001_c0), EC 2.3.1.179, 2.3.1.41
   H+ + Malonyl-acyl-carrierprotein- + Palmitoyl-ACP -> CO2 + ACP + 3-Oxooctadecanoyl-[acyl-carrier protein]  (cytosol)
   Genes: NODE_3_length_287758_cov_510.490171_36394_37629

23. enoyl-[acyl-carrier-protein] reductase (NADH) (n-C16:1) (rxn08394_c0), EC 1.3.1.9
   H+ + NADH + trans-3-cis-9-palmitoleoyl-[acyl-carrier protein] <-> NAD + Hexadecenoyl-ACP  (cytosol)
   Genes: NODE_3_length_287758_cov_510.490171_33630_34535

24. 3-oxoacyl-[acyl-carrier-protein] synthase (n-C18:1) (rxn08002_c0), EC 2.3.1.179, 2.3.1.41
   H+ + Malonyl-acyl-carrierprotein- + Hexadecenoyl-ACP -> CO2 + ACP + 3-oxo-cis-vacc-11-enoyl-[acyl-carrier protein]  (cytosol)
   Genes: NODE_3_length_287758_cov_510.490171_36394_37629

25. enoyl-[acyl-carrier-protein] reductase (NADH) (n-C18:1) (rxn08398_c0), EC 1.3.1.9
   H+ + NADH + trans-3-cis-11-vacceoyl-[acyl-carrier protein] <-> NAD + Octadecenoyl-ACP  (cytosol)
   Genes: NODE_3_length_287758_cov_510.490171_33630_34535

26. b-ketoacyl synthetase (Iso-C14:0) (rxn13667_c0), EC 2.3.1.179, 2.3.1.41
   12 H+ + 8 NADPH + 4 Malonyl-acyl-carrierprotein- + Iso-C6:0 ACP -> 4 CO2 + 4 H2O + 8 NADP + 4 ACP + Iso-C14:0 ACP  (cytosol)
   Genes: NODE_3_length_287758_cov_510.490171_36394_37629

27. b-ketoacyl synthetase (Iso-C15:0) (rxn13668_c0), EC 2.3.1.179, 2.3.1.41
   12 H+ + 8 NADPH + 4 Malonyl-acyl-carrierprotein- + Iso-C7:0 ACP -> 4 CO2 + 4 H2O + 8 NADP + 4 ACP + iso-C15:0 ACP  (cytosol)
   Genes: NODE_3_length_287758_cov_510.490171_36394_37629

28. b-ketoacyl synthetase (C15:0) (rxn13669_c0), EC 2.3.1.179, 2.3.1.41
   15 H+ + 10 NADPH + 5 Malonyl-acyl-carrierprotein- + Fatty Acid (n-C5:0 ACP) -> 5 CO2 + 5 H2O + 10 NADP + 5 ACP + pentadecanoyl-ACP (n-C15:0ACP)  (cytosol)
   Genes: NODE_3_length_287758_cov_510.490171_36394_37629

29. b-ketoacyl synthetase (Iso-C16:0) (rxn13671_c0), EC 2.3.1.179, 2.3.1.41
   15 H+ + 10 NADPH + 5 Malonyl-acyl-carrierprotein- + Iso-C6:0 ACP -> 5 CO2 + 5 H2O + 10 NADP + 5 ACP + Iso-C16:0 ACP  (cytosol)
   Genes: NODE_3_length_287758_cov_510.490171_36394_37629

30. b-ketoacyl synthetase (C17:0) (rxn13673_c0), EC 2.3.1.179, 2.3.1.41
   18 H+ + 12 NADPH + 6 Malonyl-acyl-carrierprotein- + Fatty Acid (n-C5:0 ACP) -> 6 CO2 + 6 H2O + 12 NADP + 6 ACP + heptadecanoyl-ACP (n-C17:0ACP)  (cytosol)
   Genes: NODE_3_length_287758_cov_510.490171_36394_37629

31. MALONYL-ACPDECARBOX-RXN (rxn27984_c0), EC 2.3.1.179, 2.3.1.41
   H+ + Malonyl-acyl-carrierprotein- -> CO2 + Acetyl-ACP  (cytosol)
   Genes: NODE_3_length_287758_cov_510.490171_36394_37629

32. Acyl-[acyl-carrier-protein]:malonyl-[acyl-carrier-protein] C-acyltransferase (decarboxylating) (rxn05347_c0), EC 2.3.1.179, 2.3.1.41
   H+ + Malonyl-acyl-carrierprotein- + Acetyl-ACP -> CO2 + ACP + Acetoacetyl-ACP  (cytosol)
   Genes: NODE_1_length_816679_cov_539.332728_246331_247449 or NODE_3_length_287758_cov_510.490171_36394_37629